modelKMX_HSA (edkerk/pcSecYeastSpecies): Reactions with no subsystem (part 77 of 112)
Organism: an organism or community that the file does not name
17131 reactions and 738 genes.

- 807 ATP + 1614 H2O + 807 GTP + 20 Val-tRNA(Val) + 35 Ile-tRNA(Ile) + 64 Leu-tRNA(Leu) + 9 Trp-tRNA(Trp) + 8 Met-tRNA(Met) + 7 Cys-tRNA(Cys) + 9 His-tRNA(His) + 24 Tyr-tRNA(Tyr) + 26 Ala-tRNA(Ala) + 20 Asn-tRNA(Asn) + 10 Gln-tRNA(Gln) + 17 Gly-tRNA(Gly) + 20 Lys-tRNA(Lys) + 41 Phe-tRNA(Phe) + 14 Pro-tRNA(Pro) + 22 Ser-tRNA(Ser) + 21 Thr-tRNA(Thr) + 12 Asp-tRNA(Asp) + 13 s_0428 + 11 s_0748 → 1614 H+ + 807 ADP + 1614 phosphate + 807 GDP + 20 tRNA(Val), cytoplasmic + 35 tRNA(Ile), cytoplasmic + 64 tRNA(Leu), cytoplasmic + 9 tRNA(Trp), cytoplasmic + 8 tRNA(Met), cytoplasmic + 7 tRNA(Cys), cytoplasmic + 9 tRNA(His), cytoplasmic + 24 tRNA(Tyr), cytoplasmic + 26 tRNA(Ala), cytoplasmic + 20 tRNA(Asn), cytoplasmic + 10 tRNA(Gln), cytoplasmic + 17 tRNA(Gly), cytoplasmic + 20 tRNA(Lys), cytoplasmic + 41 tRNA(Phe), cytoplasmic + 14 tRNA(Pro), cytoplasmic + 22 tRNA(Ser), cytoplasmic + 21 tRNA(Thr), cytoplasmic + 12 tRNA(Asp), cytoplasmic + KLMA 20687 peptide + 13 s_1583 + 11 s_1591 in the cytoplasm. r_KLMA_20687_peptide_translation, no gene assigned.
- 1187 ATP + 2374 H2O + 1187 GTP + 55 Val-tRNA(Val) + 37 Ile-tRNA(Ile) + 77 Leu-tRNA(Leu) + 5 Trp-tRNA(Trp) + 8 Met-tRNA(Met) + 8 Cys-tRNA(Cys) + 10 His-tRNA(His) + 19 Tyr-tRNA(Tyr) + 48 Ala-tRNA(Ala) + 39 Asn-tRNA(Asn) + 16 Gln-tRNA(Gln) + 43 Gly-tRNA(Gly) + 19 Lys-tRNA(Lys) + 26 Phe-tRNA(Phe) + 30 Pro-tRNA(Pro) + 59 Ser-tRNA(Ser) + 35 Thr-tRNA(Thr) + 29 Asp-tRNA(Asp) + 14 s_0428 + 16 s_0748 → 2374 H+ + 1187 ADP + 2374 phosphate + 1187 GDP + 55 tRNA(Val), cytoplasmic + 37 tRNA(Ile), cytoplasmic + 77 tRNA(Leu), cytoplasmic + 5 tRNA(Trp), cytoplasmic + 8 tRNA(Met), cytoplasmic + 8 tRNA(Cys), cytoplasmic + 10 tRNA(His), cytoplasmic + 19 tRNA(Tyr), cytoplasmic + 48 tRNA(Ala), cytoplasmic + 39 tRNA(Asn), cytoplasmic + 16 tRNA(Gln), cytoplasmic + 43 tRNA(Gly), cytoplasmic + 19 tRNA(Lys), cytoplasmic + 26 tRNA(Phe), cytoplasmic + 30 tRNA(Pro), cytoplasmic + 59 tRNA(Ser), cytoplasmic + 35 tRNA(Thr), cytoplasmic + 29 tRNA(Asp), cytoplasmic + KLMA 20690 peptide + 14 s_1583 + 16 s_1591 in the cytoplasm. r_KLMA_20690_peptide_translation, no gene assigned.
- 1361 ATP + 2722 H2O + 1361 GTP + 58 Val-tRNA(Val) + 43 Ile-tRNA(Ile) + 49 Leu-tRNA(Leu) + 2 Trp-tRNA(Trp) + 14 Met-tRNA(Met) + Cys-tRNA(Cys) + 8 His-tRNA(His) + 16 Tyr-tRNA(Tyr) + 67 Ala-tRNA(Ala) + 35 Asn-tRNA(Asn) + 23 Gln-tRNA(Gln) + 48 Gly-tRNA(Gly) + 56 Lys-tRNA(Lys) + 27 Phe-tRNA(Phe) + 17 Pro-tRNA(Pro) + 37 Ser-tRNA(Ser) + 43 Thr-tRNA(Thr) + 50 Asp-tRNA(Asp) + 23 s_0428 + 63 s_0748 → 2722 H+ + 1361 ADP + 2722 phosphate + 1361 GDP + 58 tRNA(Val), cytoplasmic + 43 tRNA(Ile), cytoplasmic + 49 tRNA(Leu), cytoplasmic + 2 tRNA(Trp), cytoplasmic + 14 tRNA(Met), cytoplasmic + tRNA(Cys), cytoplasmic + 8 tRNA(His), cytoplasmic + 16 tRNA(Tyr), cytoplasmic + 67 tRNA(Ala), cytoplasmic + 35 tRNA(Asn), cytoplasmic + 23 tRNA(Gln), cytoplasmic + 48 tRNA(Gly), cytoplasmic + 56 tRNA(Lys), cytoplasmic + 27 tRNA(Phe), cytoplasmic + 17 tRNA(Pro), cytoplasmic + 37 tRNA(Ser), cytoplasmic + 43 tRNA(Thr), cytoplasmic + 50 tRNA(Asp), cytoplasmic + KLMA 20691 peptide + 23 s_1583 + 63 s_1591 in the cytoplasm. r_KLMA_20691_peptide_translation, no gene assigned.
- 885 ATP + 1770 H2O + 885 GTP + 28 Val-tRNA(Val) + 31 Ile-tRNA(Ile) + 54 Leu-tRNA(Leu) + 3 Trp-tRNA(Trp) + 11 Met-tRNA(Met) + 6 Cys-tRNA(Cys) + 13 His-tRNA(His) + 20 Tyr-tRNA(Tyr) + 28 Ala-tRNA(Ala) + 15 Asn-tRNA(Asn) + 16 Gln-tRNA(Gln) + 16 Gly-tRNA(Gly) + 39 Lys-tRNA(Lys) + 24 Phe-tRNA(Phe) + 15 Pro-tRNA(Pro) + 24 Ser-tRNA(Ser) + 20 Thr-tRNA(Thr) + 25 Asp-tRNA(Asp) + 15 s_0428 + 39 s_0748 → 1770 H+ + 885 ADP + 1770 phosphate + 885 GDP + 28 tRNA(Val), cytoplasmic + 31 tRNA(Ile), cytoplasmic + 54 tRNA(Leu), cytoplasmic + 3 tRNA(Trp), cytoplasmic + 11 tRNA(Met), cytoplasmic + 6 tRNA(Cys), cytoplasmic + 13 tRNA(His), cytoplasmic + 20 tRNA(Tyr), cytoplasmic + 28 tRNA(Ala), cytoplasmic + 15 tRNA(Asn), cytoplasmic + 16 tRNA(Gln), cytoplasmic + 16 tRNA(Gly), cytoplasmic + 39 tRNA(Lys), cytoplasmic + 24 tRNA(Phe), cytoplasmic + 15 tRNA(Pro), cytoplasmic + 24 tRNA(Ser), cytoplasmic + 20 tRNA(Thr), cytoplasmic + 25 tRNA(Asp), cytoplasmic + KLMA 20722 peptide + 15 s_1583 + 39 s_1591 in the cytoplasm. r_KLMA_20722_peptide_translation, no gene assigned.
- 395 ATP + 790 H2O + 395 GTP + 10 Val-tRNA(Val) + 8 Ile-tRNA(Ile) + 13 Leu-tRNA(Leu) + 10 Met-tRNA(Met) + 5 Cys-tRNA(Cys) + His-tRNA(His) + 8 Tyr-tRNA(Tyr) + 20 Ala-tRNA(Ala) + 9 Asn-tRNA(Asn) + 10 Gln-tRNA(Gln) + 23 Gly-tRNA(Gly) + 12 Lys-tRNA(Lys) + 11 Phe-tRNA(Phe) + 13 Pro-tRNA(Pro) + 12 Ser-tRNA(Ser) + 9 Thr-tRNA(Thr) + 10 Asp-tRNA(Asp) + 5 s_0428 + 8 s_0748 → 790 H+ + 395 ADP + 790 phosphate + 395 GDP + 10 tRNA(Val), cytoplasmic + 8 tRNA(Ile), cytoplasmic + 13 tRNA(Leu), cytoplasmic + 10 tRNA(Met), cytoplasmic + 5 tRNA(Cys), cytoplasmic + tRNA(His), cytoplasmic + 8 tRNA(Tyr), cytoplasmic + 20 tRNA(Ala), cytoplasmic + 9 tRNA(Asn), cytoplasmic + 10 tRNA(Gln), cytoplasmic + 23 tRNA(Gly), cytoplasmic + 12 tRNA(Lys), cytoplasmic + 11 tRNA(Phe), cytoplasmic + 13 tRNA(Pro), cytoplasmic + 12 tRNA(Ser), cytoplasmic + 9 tRNA(Thr), cytoplasmic + 10 tRNA(Asp), cytoplasmic + KLMA 20731 peptide + 5 s_1583 + 8 s_1591 in the cytoplasm. r_KLMA_20731_peptide_translation, no gene assigned.
- 2071 ATP + 4142 H2O + 2071 GTP + 58 Val-tRNA(Val) + 71 Ile-tRNA(Ile) + 120 Leu-tRNA(Leu) + 6 Trp-tRNA(Trp) + 14 Met-tRNA(Met) + 6 Cys-tRNA(Cys) + 19 His-tRNA(His) + 46 Tyr-tRNA(Tyr) + 45 Ala-tRNA(Ala) + 72 Asn-tRNA(Asn) + 40 Gln-tRNA(Gln) + 55 Gly-tRNA(Gly) + 83 Lys-tRNA(Lys) + 56 Phe-tRNA(Phe) + 35 Pro-tRNA(Pro) + 97 Ser-tRNA(Ser) + 55 Thr-tRNA(Thr) + 65 Asp-tRNA(Asp) + 29 s_0428 + 63 s_0748 → 4142 H+ + 2071 ADP + 4142 phosphate + 2071 GDP + 58 tRNA(Val), cytoplasmic + 71 tRNA(Ile), cytoplasmic + 120 tRNA(Leu), cytoplasmic + 6 tRNA(Trp), cytoplasmic + 14 tRNA(Met), cytoplasmic + 6 tRNA(Cys), cytoplasmic + 19 tRNA(His), cytoplasmic + 46 tRNA(Tyr), cytoplasmic + 45 tRNA(Ala), cytoplasmic + 72 tRNA(Asn), cytoplasmic + 40 tRNA(Gln), cytoplasmic + 55 tRNA(Gly), cytoplasmic + 83 tRNA(Lys), cytoplasmic + 56 tRNA(Phe), cytoplasmic + 35 tRNA(Pro), cytoplasmic + 97 tRNA(Ser), cytoplasmic + 55 tRNA(Thr), cytoplasmic + 65 tRNA(Asp), cytoplasmic + KLMA 20734 peptide + 29 s_1583 + 63 s_1591 in the cytoplasm. r_KLMA_20734_peptide_translation, no gene assigned.
- 1037 ATP + 2074 H2O + 1037 GTP + 38 Val-tRNA(Val) + 21 Ile-tRNA(Ile) + 46 Leu-tRNA(Leu) + 8 Trp-tRNA(Trp) + 14 Met-tRNA(Met) + 7 Cys-tRNA(Cys) + 18 His-tRNA(His) + 18 Tyr-tRNA(Tyr) + 17 Ala-tRNA(Ala) + 35 Asn-tRNA(Asn) + 22 Gln-tRNA(Gln) + 33 Gly-tRNA(Gly) + 33 Lys-tRNA(Lys) + 28 Phe-tRNA(Phe) + 29 Pro-tRNA(Pro) + 40 Ser-tRNA(Ser) + 29 Thr-tRNA(Thr) + 25 Asp-tRNA(Asp) + 25 s_0428 + 32 s_0748 → 2074 H+ + 1037 ADP + 2074 phosphate + 1037 GDP + 38 tRNA(Val), cytoplasmic + 21 tRNA(Ile), cytoplasmic + 46 tRNA(Leu), cytoplasmic + 8 tRNA(Trp), cytoplasmic + 14 tRNA(Met), cytoplasmic + 7 tRNA(Cys), cytoplasmic + 18 tRNA(His), cytoplasmic + 18 tRNA(Tyr), cytoplasmic + 17 tRNA(Ala), cytoplasmic + 35 tRNA(Asn), cytoplasmic + 22 tRNA(Gln), cytoplasmic + 33 tRNA(Gly), cytoplasmic + 33 tRNA(Lys), cytoplasmic + 28 tRNA(Phe), cytoplasmic + 29 tRNA(Pro), cytoplasmic + 40 tRNA(Ser), cytoplasmic + 29 tRNA(Thr), cytoplasmic + 25 tRNA(Asp), cytoplasmic + KLMA 20751 peptide + 25 s_1583 + 32 s_1591 in the cytoplasm. r_KLMA_20751_peptide_translation, no gene assigned.
- 643 ATP + 1286 H2O + 643 GTP + 29 Val-tRNA(Val) + 16 Ile-tRNA(Ile) + 31 Leu-tRNA(Leu) + 3 Trp-tRNA(Trp) + 9 Met-tRNA(Met) + 16 Cys-tRNA(Cys) + 6 His-tRNA(His) + 10 Tyr-tRNA(Tyr) + 21 Ala-tRNA(Ala) + 14 Asn-tRNA(Asn) + 10 Gln-tRNA(Gln) + 18 Gly-tRNA(Gly) + 19 Lys-tRNA(Lys) + 4 Phe-tRNA(Phe) + 9 Pro-tRNA(Pro) + 22 Ser-tRNA(Ser) + 17 Thr-tRNA(Thr) + 22 Asp-tRNA(Asp) + 24 s_0428 + 21 s_0748 → 1286 H+ + 643 ADP + 1286 phosphate + 643 GDP + 29 tRNA(Val), cytoplasmic + 16 tRNA(Ile), cytoplasmic + 31 tRNA(Leu), cytoplasmic + 3 tRNA(Trp), cytoplasmic + 9 tRNA(Met), cytoplasmic + 16 tRNA(Cys), cytoplasmic + 6 tRNA(His), cytoplasmic + 10 tRNA(Tyr), cytoplasmic + 21 tRNA(Ala), cytoplasmic + 14 tRNA(Asn), cytoplasmic + 10 tRNA(Gln), cytoplasmic + 18 tRNA(Gly), cytoplasmic + 19 tRNA(Lys), cytoplasmic + 4 tRNA(Phe), cytoplasmic + 9 tRNA(Pro), cytoplasmic + 22 tRNA(Ser), cytoplasmic + 17 tRNA(Thr), cytoplasmic + 22 tRNA(Asp), cytoplasmic + KLMA 20752 peptide + 24 s_1583 + 21 s_1591 in the cytoplasm. r_KLMA_20752_peptide_translation, no gene assigned.
- 529 ATP + 1058 H2O + 529 GTP + 15 Val-tRNA(Val) + 18 Ile-tRNA(Ile) + 27 Leu-tRNA(Leu) + 2 Trp-tRNA(Trp) + 5 Met-tRNA(Met) + 5 Cys-tRNA(Cys) + 5 His-tRNA(His) + 6 Tyr-tRNA(Tyr) + 12 Ala-tRNA(Ala) + 13 Asn-tRNA(Asn) + 11 Gln-tRNA(Gln) + 18 Gly-tRNA(Gly) + 20 Lys-tRNA(Lys) + 14 Phe-tRNA(Phe) + 21 Pro-tRNA(Pro) + 18 Ser-tRNA(Ser) + 14 Thr-tRNA(Thr) + 15 Asp-tRNA(Asp) + 8 s_0428 + 17 s_0748 → 1058 H+ + 529 ADP + 1058 phosphate + 529 GDP + 15 tRNA(Val), cytoplasmic + 18 tRNA(Ile), cytoplasmic + 27 tRNA(Leu), cytoplasmic + 2 tRNA(Trp), cytoplasmic + 5 tRNA(Met), cytoplasmic + 5 tRNA(Cys), cytoplasmic + 5 tRNA(His), cytoplasmic + 6 tRNA(Tyr), cytoplasmic + 12 tRNA(Ala), cytoplasmic + 13 tRNA(Asn), cytoplasmic + 11 tRNA(Gln), cytoplasmic + 18 tRNA(Gly), cytoplasmic + 20 tRNA(Lys), cytoplasmic + 14 tRNA(Phe), cytoplasmic + 21 tRNA(Pro), cytoplasmic + 18 tRNA(Ser), cytoplasmic + 14 tRNA(Thr), cytoplasmic + 15 tRNA(Asp), cytoplasmic + KLMA 20753 peptide + 8 s_1583 + 17 s_1591 in the cytoplasm. r_KLMA_20753_peptide_translation, no gene assigned.
- 989 ATP + 1978 H2O + 989 GTP + 33 Val-tRNA(Val) + 35 Ile-tRNA(Ile) + 48 Leu-tRNA(Leu) + 19 Trp-tRNA(Trp) + 15 Met-tRNA(Met) + 12 Cys-tRNA(Cys) + 11 His-tRNA(His) + 14 Tyr-tRNA(Tyr) + 49 Ala-tRNA(Ala) + 17 Asn-tRNA(Asn) + 7 Gln-tRNA(Gln) + 55 Gly-tRNA(Gly) + 16 Lys-tRNA(Lys) + 24 Phe-tRNA(Phe) + 23 Pro-tRNA(Pro) + 31 Ser-tRNA(Ser) + 38 Thr-tRNA(Thr) + 18 Asp-tRNA(Asp) + 13 s_0428 + 16 s_0748 → 1978 H+ + 989 ADP + 1978 phosphate + 989 GDP + 33 tRNA(Val), cytoplasmic + 35 tRNA(Ile), cytoplasmic + 48 tRNA(Leu), cytoplasmic + 19 tRNA(Trp), cytoplasmic + 15 tRNA(Met), cytoplasmic + 12 tRNA(Cys), cytoplasmic + 11 tRNA(His), cytoplasmic + 14 tRNA(Tyr), cytoplasmic + 49 tRNA(Ala), cytoplasmic + 17 tRNA(Asn), cytoplasmic + 7 tRNA(Gln), cytoplasmic + 55 tRNA(Gly), cytoplasmic + 16 tRNA(Lys), cytoplasmic + 24 tRNA(Phe), cytoplasmic + 23 tRNA(Pro), cytoplasmic + 31 tRNA(Ser), cytoplasmic + 38 tRNA(Thr), cytoplasmic + 18 tRNA(Asp), cytoplasmic + KLMA 20766 peptide + 13 s_1583 + 16 s_1591 in the cytoplasm. r_KLMA_20766_peptide_translation, no gene assigned.
- 313 ATP + 626 H2O + 313 GTP + 15 Val-tRNA(Val) + 12 Ile-tRNA(Ile) + 12 Leu-tRNA(Leu) + Trp-tRNA(Trp) + 5 Met-tRNA(Met) + 5 Cys-tRNA(Cys) + 5 His-tRNA(His) + 7 Tyr-tRNA(Tyr) + 8 Ala-tRNA(Ala) + 4 Asn-tRNA(Asn) + 5 Gln-tRNA(Gln) + 15 Gly-tRNA(Gly) + 15 Lys-tRNA(Lys) + 4 Phe-tRNA(Phe) + Pro-tRNA(Pro) + 9 Ser-tRNA(Ser) + 6 Thr-tRNA(Thr) + 9 Asp-tRNA(Asp) + 6 s_0428 + 12 s_0748 → 626 H+ + 313 ADP + 626 phosphate + 313 GDP + 15 tRNA(Val), cytoplasmic + 12 tRNA(Ile), cytoplasmic + 12 tRNA(Leu), cytoplasmic + tRNA(Trp), cytoplasmic + 5 tRNA(Met), cytoplasmic + 5 tRNA(Cys), cytoplasmic + 5 tRNA(His), cytoplasmic + 7 tRNA(Tyr), cytoplasmic + 8 tRNA(Ala), cytoplasmic + 4 tRNA(Asn), cytoplasmic + 5 tRNA(Gln), cytoplasmic + 15 tRNA(Gly), cytoplasmic + 15 tRNA(Lys), cytoplasmic + 4 tRNA(Phe), cytoplasmic + tRNA(Pro), cytoplasmic + 9 tRNA(Ser), cytoplasmic + 6 tRNA(Thr), cytoplasmic + 9 tRNA(Asp), cytoplasmic + KLMA 20768 peptide + 6 s_1583 + 12 s_1591 in the cytoplasm. r_KLMA_20768_peptide_translation, no gene assigned.
- 733 ATP + 1466 H2O + 733 GTP + 22 Val-tRNA(Val) + 20 Ile-tRNA(Ile) + 37 Leu-tRNA(Leu) + 5 Trp-tRNA(Trp) + 5 Met-tRNA(Met) + 4 Cys-tRNA(Cys) + 8 His-tRNA(His) + 20 Tyr-tRNA(Tyr) + 19 Ala-tRNA(Ala) + 10 Asn-tRNA(Asn) + 13 Gln-tRNA(Gln) + 32 Gly-tRNA(Gly) + 23 Lys-tRNA(Lys) + 15 Phe-tRNA(Phe) + 19 Pro-tRNA(Pro) + 26 Ser-tRNA(Ser) + 18 Thr-tRNA(Thr) + 22 Asp-tRNA(Asp) + 24 s_0428 + 24 s_0748 → 1466 H+ + 733 ADP + 1466 phosphate + 733 GDP + 22 tRNA(Val), cytoplasmic + 20 tRNA(Ile), cytoplasmic + 37 tRNA(Leu), cytoplasmic + 5 tRNA(Trp), cytoplasmic + 5 tRNA(Met), cytoplasmic + 4 tRNA(Cys), cytoplasmic + 8 tRNA(His), cytoplasmic + 20 tRNA(Tyr), cytoplasmic + 19 tRNA(Ala), cytoplasmic + 10 tRNA(Asn), cytoplasmic + 13 tRNA(Gln), cytoplasmic + 32 tRNA(Gly), cytoplasmic + 23 tRNA(Lys), cytoplasmic + 15 tRNA(Phe), cytoplasmic + 19 tRNA(Pro), cytoplasmic + 26 tRNA(Ser), cytoplasmic + 18 tRNA(Thr), cytoplasmic + 22 tRNA(Asp), cytoplasmic + KLMA 20774 peptide + 24 s_1583 + 24 s_1591 in the cytoplasm. r_KLMA_20774_peptide_translation, no gene assigned.
- 455 ATP + 910 H2O + 455 GTP + 13 Val-tRNA(Val) + 10 Ile-tRNA(Ile) + 26 Leu-tRNA(Leu) + 3 Trp-tRNA(Trp) + 6 Met-tRNA(Met) + 5 Cys-tRNA(Cys) + 4 His-tRNA(His) + 7 Tyr-tRNA(Tyr) + 10 Ala-tRNA(Ala) + 7 Asn-tRNA(Asn) + 11 Gln-tRNA(Gln) + 12 Gly-tRNA(Gly) + 17 Lys-tRNA(Lys) + 9 Phe-tRNA(Phe) + 18 Pro-tRNA(Pro) + 16 Ser-tRNA(Ser) + 15 Thr-tRNA(Thr) + 14 Asp-tRNA(Asp) + 11 s_0428 + 13 s_0748 → 910 H+ + 455 ADP + 910 phosphate + 455 GDP + 13 tRNA(Val), cytoplasmic + 10 tRNA(Ile), cytoplasmic + 26 tRNA(Leu), cytoplasmic + 3 tRNA(Trp), cytoplasmic + 6 tRNA(Met), cytoplasmic + 5 tRNA(Cys), cytoplasmic + 4 tRNA(His), cytoplasmic + 7 tRNA(Tyr), cytoplasmic + 10 tRNA(Ala), cytoplasmic + 7 tRNA(Asn), cytoplasmic + 11 tRNA(Gln), cytoplasmic + 12 tRNA(Gly), cytoplasmic + 17 tRNA(Lys), cytoplasmic + 9 tRNA(Phe), cytoplasmic + 18 tRNA(Pro), cytoplasmic + 16 tRNA(Ser), cytoplasmic + 15 tRNA(Thr), cytoplasmic + 14 tRNA(Asp), cytoplasmic + KLMA 20779 peptide + 11 s_1583 + 13 s_1591 in the cytoplasm. r_KLMA_20779_peptide_translation, no gene assigned.
- 1395 ATP + 2790 H2O + 1395 GTP + 48 Val-tRNA(Val) + 31 Ile-tRNA(Ile) + 62 Leu-tRNA(Leu) + 13 Trp-tRNA(Trp) + 14 Met-tRNA(Met) + 9 Cys-tRNA(Cys) + 21 His-tRNA(His) + 26 Tyr-tRNA(Tyr) + 38 Ala-tRNA(Ala) + 26 Asn-tRNA(Asn) + 26 Gln-tRNA(Gln) + 65 Gly-tRNA(Gly) + 47 Lys-tRNA(Lys) + 35 Phe-tRNA(Phe) + 34 Pro-tRNA(Pro) + 40 Ser-tRNA(Ser) + 42 Thr-tRNA(Thr) + 46 Asp-tRNA(Asp) + 29 s_0428 + 45 s_0748 → 2790 H+ + 1395 ADP + 2790 phosphate + 1395 GDP + 48 tRNA(Val), cytoplasmic + 31 tRNA(Ile), cytoplasmic + 62 tRNA(Leu), cytoplasmic + 13 tRNA(Trp), cytoplasmic + 14 tRNA(Met), cytoplasmic + 9 tRNA(Cys), cytoplasmic + 21 tRNA(His), cytoplasmic + 26 tRNA(Tyr), cytoplasmic + 38 tRNA(Ala), cytoplasmic + 26 tRNA(Asn), cytoplasmic + 26 tRNA(Gln), cytoplasmic + 65 tRNA(Gly), cytoplasmic + 47 tRNA(Lys), cytoplasmic + 35 tRNA(Phe), cytoplasmic + 34 tRNA(Pro), cytoplasmic + 40 tRNA(Ser), cytoplasmic + 42 tRNA(Thr), cytoplasmic + 46 tRNA(Asp), cytoplasmic + KLMA 20781 peptide + 29 s_1583 + 45 s_1591 in the cytoplasm. r_KLMA_20781_peptide_translation, no gene assigned.
- 599 ATP + 1198 H2O + 599 GTP + 31 Val-tRNA(Val) + 18 Ile-tRNA(Ile) + 25 Leu-tRNA(Leu) + 4 Trp-tRNA(Trp) + 11 Met-tRNA(Met) + 3 Cys-tRNA(Cys) + 3 His-tRNA(His) + 10 Tyr-tRNA(Tyr) + 20 Ala-tRNA(Ala) + 7 Asn-tRNA(Asn) + 14 Gln-tRNA(Gln) + 30 Gly-tRNA(Gly) + 24 Lys-tRNA(Lys) + 17 Phe-tRNA(Phe) + 14 Pro-tRNA(Pro) + 21 Ser-tRNA(Ser) + 15 Thr-tRNA(Thr) + 9 Asp-tRNA(Asp) + 11 s_0428 + 12 s_0748 → 1198 H+ + 599 ADP + 1198 phosphate + 599 GDP + 31 tRNA(Val), cytoplasmic + 18 tRNA(Ile), cytoplasmic + 25 tRNA(Leu), cytoplasmic + 4 tRNA(Trp), cytoplasmic + 11 tRNA(Met), cytoplasmic + 3 tRNA(Cys), cytoplasmic + 3 tRNA(His), cytoplasmic + 10 tRNA(Tyr), cytoplasmic + 20 tRNA(Ala), cytoplasmic + 7 tRNA(Asn), cytoplasmic + 14 tRNA(Gln), cytoplasmic + 30 tRNA(Gly), cytoplasmic + 24 tRNA(Lys), cytoplasmic + 17 tRNA(Phe), cytoplasmic + 14 tRNA(Pro), cytoplasmic + 21 tRNA(Ser), cytoplasmic + 15 tRNA(Thr), cytoplasmic + 9 tRNA(Asp), cytoplasmic + KLMA 20795 peptide + 11 s_1583 + 12 s_1591 in the cytoplasm. r_KLMA_20795_peptide_translation, no gene assigned.
- 639 ATP + 1278 H2O + 639 GTP + 16 Val-tRNA(Val) + 20 Ile-tRNA(Ile) + 36 Leu-tRNA(Leu) + 4 Trp-tRNA(Trp) + 7 Met-tRNA(Met) + 7 Cys-tRNA(Cys) + 9 His-tRNA(His) + 9 Tyr-tRNA(Tyr) + 17 Ala-tRNA(Ala) + 36 Asn-tRNA(Asn) + 11 Gln-tRNA(Gln) + 15 Gly-tRNA(Gly) + 24 Lys-tRNA(Lys) + 15 Phe-tRNA(Phe) + 9 Pro-tRNA(Pro) + 28 Ser-tRNA(Ser) + 12 Thr-tRNA(Thr) + 15 Asp-tRNA(Asp) + 10 s_0428 + 19 s_0748 → 1278 H+ + 639 ADP + 1278 phosphate + 639 GDP + 16 tRNA(Val), cytoplasmic + 20 tRNA(Ile), cytoplasmic + 36 tRNA(Leu), cytoplasmic + 4 tRNA(Trp), cytoplasmic + 7 tRNA(Met), cytoplasmic + 7 tRNA(Cys), cytoplasmic + 9 tRNA(His), cytoplasmic + 9 tRNA(Tyr), cytoplasmic + 17 tRNA(Ala), cytoplasmic + 36 tRNA(Asn), cytoplasmic + 11 tRNA(Gln), cytoplasmic + 15 tRNA(Gly), cytoplasmic + 24 tRNA(Lys), cytoplasmic + 15 tRNA(Phe), cytoplasmic + 9 tRNA(Pro), cytoplasmic + 28 tRNA(Ser), cytoplasmic + 12 tRNA(Thr), cytoplasmic + 15 tRNA(Asp), cytoplasmic + KLMA 20796 peptide + 10 s_1583 + 19 s_1591 in the cytoplasm. r_KLMA_20796_peptide_translation, no gene assigned.
- 485 ATP + 970 H2O + 485 GTP + 17 Val-tRNA(Val) + 17 Ile-tRNA(Ile) + 12 Leu-tRNA(Leu) + Trp-tRNA(Trp) + 6 Met-tRNA(Met) + 3 Cys-tRNA(Cys) + 2 His-tRNA(His) + 12 Tyr-tRNA(Tyr) + 24 Ala-tRNA(Ala) + 7 Asn-tRNA(Asn) + 7 Gln-tRNA(Gln) + 9 Gly-tRNA(Gly) + 18 Lys-tRNA(Lys) + 19 Phe-tRNA(Phe) + 14 Pro-tRNA(Pro) + 11 Ser-tRNA(Ser) + 16 Thr-tRNA(Thr) + 16 Asp-tRNA(Asp) + 17 s_0428 + 14 s_0748 → 970 H+ + 485 ADP + 970 phosphate + 485 GDP + 17 tRNA(Val), cytoplasmic + 17 tRNA(Ile), cytoplasmic + 12 tRNA(Leu), cytoplasmic + tRNA(Trp), cytoplasmic + 6 tRNA(Met), cytoplasmic + 3 tRNA(Cys), cytoplasmic + 2 tRNA(His), cytoplasmic + 12 tRNA(Tyr), cytoplasmic + 24 tRNA(Ala), cytoplasmic + 7 tRNA(Asn), cytoplasmic + 7 tRNA(Gln), cytoplasmic + 9 tRNA(Gly), cytoplasmic + 18 tRNA(Lys), cytoplasmic + 19 tRNA(Phe), cytoplasmic + 14 tRNA(Pro), cytoplasmic + 11 tRNA(Ser), cytoplasmic + 16 tRNA(Thr), cytoplasmic + 16 tRNA(Asp), cytoplasmic + KLMA 20798 peptide + 17 s_1583 + 14 s_1591 in the cytoplasm. r_KLMA_20798_peptide_translation, no gene assigned.
- 1627 ATP + 3254 H2O + 1627 GTP + 50 Val-tRNA(Val) + 45 Ile-tRNA(Ile) + 100 Leu-tRNA(Leu) + 4 Trp-tRNA(Trp) + 15 Met-tRNA(Met) + 6 Cys-tRNA(Cys) + 7 His-tRNA(His) + 18 Tyr-tRNA(Tyr) + 49 Ala-tRNA(Ala) + 47 Asn-tRNA(Asn) + 38 Gln-tRNA(Gln) + 35 Gly-tRNA(Gly) + 73 Lys-tRNA(Lys) + 31 Phe-tRNA(Phe) + 22 Pro-tRNA(Pro) + 72 Ser-tRNA(Ser) + 40 Thr-tRNA(Thr) + 65 Asp-tRNA(Asp) + 35 s_0428 + 61 s_0748 → 3254 H+ + 1627 ADP + 3254 phosphate + 1627 GDP + 50 tRNA(Val), cytoplasmic + 45 tRNA(Ile), cytoplasmic + 100 tRNA(Leu), cytoplasmic + 4 tRNA(Trp), cytoplasmic + 15 tRNA(Met), cytoplasmic + 6 tRNA(Cys), cytoplasmic + 7 tRNA(His), cytoplasmic + 18 tRNA(Tyr), cytoplasmic + 49 tRNA(Ala), cytoplasmic + 47 tRNA(Asn), cytoplasmic + 38 tRNA(Gln), cytoplasmic + 35 tRNA(Gly), cytoplasmic + 73 tRNA(Lys), cytoplasmic + 31 tRNA(Phe), cytoplasmic + 22 tRNA(Pro), cytoplasmic + 72 tRNA(Ser), cytoplasmic + 40 tRNA(Thr), cytoplasmic + 65 tRNA(Asp), cytoplasmic + KLMA 20808 peptide + 35 s_1583 + 61 s_1591 in the cytoplasm. r_KLMA_20808_peptide_translation, no gene assigned.
- 857 ATP + 1714 H2O + 857 GTP + 25 Val-tRNA(Val) + 30 Ile-tRNA(Ile) + 35 Leu-tRNA(Leu) + 7 Trp-tRNA(Trp) + 11 Met-tRNA(Met) + Cys-tRNA(Cys) + 10 His-tRNA(His) + 22 Tyr-tRNA(Tyr) + 30 Ala-tRNA(Ala) + 24 Asn-tRNA(Asn) + 8 Gln-tRNA(Gln) + 25 Gly-tRNA(Gly) + 40 Lys-tRNA(Lys) + 23 Phe-tRNA(Phe) + 16 Pro-tRNA(Pro) + 23 Ser-tRNA(Ser) + 24 Thr-tRNA(Thr) + 24 Asp-tRNA(Asp) + 14 s_0428 + 36 s_0748 → 1714 H+ + 857 ADP + 1714 phosphate + 857 GDP + 25 tRNA(Val), cytoplasmic + 30 tRNA(Ile), cytoplasmic + 35 tRNA(Leu), cytoplasmic + 7 tRNA(Trp), cytoplasmic + 11 tRNA(Met), cytoplasmic + tRNA(Cys), cytoplasmic + 10 tRNA(His), cytoplasmic + 22 tRNA(Tyr), cytoplasmic + 30 tRNA(Ala), cytoplasmic + 24 tRNA(Asn), cytoplasmic + 8 tRNA(Gln), cytoplasmic + 25 tRNA(Gly), cytoplasmic + 40 tRNA(Lys), cytoplasmic + 23 tRNA(Phe), cytoplasmic + 16 tRNA(Pro), cytoplasmic + 23 tRNA(Ser), cytoplasmic + 24 tRNA(Thr), cytoplasmic + 24 tRNA(Asp), cytoplasmic + KLMA 20811 peptide + 14 s_1583 + 36 s_1591 in the cytoplasm. r_KLMA_20811_peptide_translation, no gene assigned.
- 1129 ATP + 2258 H2O + 1129 GTP + 35 Val-tRNA(Val) + 49 Ile-tRNA(Ile) + 75 Leu-tRNA(Leu) + 4 Trp-tRNA(Trp) + 6 Met-tRNA(Met) + 3 Cys-tRNA(Cys) + 16 His-tRNA(His) + 24 Tyr-tRNA(Tyr) + 9 Ala-tRNA(Ala) + 35 Asn-tRNA(Asn) + 16 Gln-tRNA(Gln) + 23 Gly-tRNA(Gly) + 45 Lys-tRNA(Lys) + 17 Phe-tRNA(Phe) + 27 Pro-tRNA(Pro) + 58 Ser-tRNA(Ser) + 29 Thr-tRNA(Thr) + 37 Asp-tRNA(Asp) + 27 s_0428 + 29 s_0748 → 2258 H+ + 1129 ADP + 2258 phosphate + 1129 GDP + 35 tRNA(Val), cytoplasmic + 49 tRNA(Ile), cytoplasmic + 75 tRNA(Leu), cytoplasmic + 4 tRNA(Trp), cytoplasmic + 6 tRNA(Met), cytoplasmic + 3 tRNA(Cys), cytoplasmic + 16 tRNA(His), cytoplasmic + 24 tRNA(Tyr), cytoplasmic + 9 tRNA(Ala), cytoplasmic + 35 tRNA(Asn), cytoplasmic + 16 tRNA(Gln), cytoplasmic + 23 tRNA(Gly), cytoplasmic + 45 tRNA(Lys), cytoplasmic + 17 tRNA(Phe), cytoplasmic + 27 tRNA(Pro), cytoplasmic + 58 tRNA(Ser), cytoplasmic + 29 tRNA(Thr), cytoplasmic + 37 tRNA(Asp), cytoplasmic + KLMA 20817 peptide + 27 s_1583 + 29 s_1591 in the cytoplasm. r_KLMA_20817_peptide_translation, no gene assigned.
- 1023 ATP + 2046 H2O + 1023 GTP + 35 Val-tRNA(Val) + 37 Ile-tRNA(Ile) + 48 Leu-tRNA(Leu) + 17 Trp-tRNA(Trp) + 20 Met-tRNA(Met) + 9 Cys-tRNA(Cys) + 9 His-tRNA(His) + 23 Tyr-tRNA(Tyr) + 32 Ala-tRNA(Ala) + 23 Asn-tRNA(Asn) + 13 Gln-tRNA(Gln) + 35 Gly-tRNA(Gly) + 29 Lys-tRNA(Lys) + 27 Phe-tRNA(Phe) + 15 Pro-tRNA(Pro) + 54 Ser-tRNA(Ser) + 28 Thr-tRNA(Thr) + 18 Asp-tRNA(Asp) + 17 s_0428 + 22 s_0748 → 2046 H+ + 1023 ADP + 2046 phosphate + 1023 GDP + 35 tRNA(Val), cytoplasmic + 37 tRNA(Ile), cytoplasmic + 48 tRNA(Leu), cytoplasmic + 17 tRNA(Trp), cytoplasmic + 20 tRNA(Met), cytoplasmic + 9 tRNA(Cys), cytoplasmic + 9 tRNA(His), cytoplasmic + 23 tRNA(Tyr), cytoplasmic + 32 tRNA(Ala), cytoplasmic + 23 tRNA(Asn), cytoplasmic + 13 tRNA(Gln), cytoplasmic + 35 tRNA(Gly), cytoplasmic + 29 tRNA(Lys), cytoplasmic + 27 tRNA(Phe), cytoplasmic + 15 tRNA(Pro), cytoplasmic + 54 tRNA(Ser), cytoplasmic + 28 tRNA(Thr), cytoplasmic + 18 tRNA(Asp), cytoplasmic + KLMA 20826 peptide + 17 s_1583 + 22 s_1591 in the cytoplasm. r_KLMA_20826_peptide_translation, no gene assigned.
- 1117 ATP + 2234 H2O + 1117 GTP + 39 Val-tRNA(Val) + 27 Ile-tRNA(Ile) + 50 Leu-tRNA(Leu) + 10 Trp-tRNA(Trp) + 17 Met-tRNA(Met) + 13 Cys-tRNA(Cys) + 9 His-tRNA(His) + 19 Tyr-tRNA(Tyr) + 30 Ala-tRNA(Ala) + 27 Asn-tRNA(Asn) + 12 Gln-tRNA(Gln) + 45 Gly-tRNA(Gly) + 37 Lys-tRNA(Lys) + 26 Phe-tRNA(Phe) + 34 Pro-tRNA(Pro) + 39 Ser-tRNA(Ser) + 37 Thr-tRNA(Thr) + 27 Asp-tRNA(Asp) + 18 s_0428 + 42 s_0748 → 2234 H+ + 1117 ADP + 2234 phosphate + 1117 GDP + 39 tRNA(Val), cytoplasmic + 27 tRNA(Ile), cytoplasmic + 50 tRNA(Leu), cytoplasmic + 10 tRNA(Trp), cytoplasmic + 17 tRNA(Met), cytoplasmic + 13 tRNA(Cys), cytoplasmic + 9 tRNA(His), cytoplasmic + 19 tRNA(Tyr), cytoplasmic + 30 tRNA(Ala), cytoplasmic + 27 tRNA(Asn), cytoplasmic + 12 tRNA(Gln), cytoplasmic + 45 tRNA(Gly), cytoplasmic + 37 tRNA(Lys), cytoplasmic + 26 tRNA(Phe), cytoplasmic + 34 tRNA(Pro), cytoplasmic + 39 tRNA(Ser), cytoplasmic + 37 tRNA(Thr), cytoplasmic + 27 tRNA(Asp), cytoplasmic + KLMA 20827 peptide + 18 s_1583 + 42 s_1591 in the cytoplasm. r_KLMA_20827_peptide_translation, no gene assigned.
- 945 ATP + 1890 H2O + 945 GTP + 16 Val-tRNA(Val) + 19 Ile-tRNA(Ile) + 58 Leu-tRNA(Leu) + 6 Trp-tRNA(Trp) + 4 Met-tRNA(Met) + 8 Cys-tRNA(Cys) + 12 His-tRNA(His) + 30 Tyr-tRNA(Tyr) + 23 Ala-tRNA(Ala) + 36 Asn-tRNA(Asn) + 19 Gln-tRNA(Gln) + 26 Gly-tRNA(Gly) + 23 Lys-tRNA(Lys) + 25 Phe-tRNA(Phe) + 17 Pro-tRNA(Pro) + 45 Ser-tRNA(Ser) + 29 Thr-tRNA(Thr) + 26 Asp-tRNA(Asp) + 16 s_0428 + 34 s_0748 → 1890 H+ + 945 ADP + 1890 phosphate + 945 GDP + 16 tRNA(Val), cytoplasmic + 19 tRNA(Ile), cytoplasmic + 58 tRNA(Leu), cytoplasmic + 6 tRNA(Trp), cytoplasmic + 4 tRNA(Met), cytoplasmic + 8 tRNA(Cys), cytoplasmic + 12 tRNA(His), cytoplasmic + 30 tRNA(Tyr), cytoplasmic + 23 tRNA(Ala), cytoplasmic + 36 tRNA(Asn), cytoplasmic + 19 tRNA(Gln), cytoplasmic + 26 tRNA(Gly), cytoplasmic + 23 tRNA(Lys), cytoplasmic + 25 tRNA(Phe), cytoplasmic + 17 tRNA(Pro), cytoplasmic + 45 tRNA(Ser), cytoplasmic + 29 tRNA(Thr), cytoplasmic + 26 tRNA(Asp), cytoplasmic + KLMA 20829 peptide + 16 s_1583 + 34 s_1591 in the cytoplasm. r_KLMA_20829_peptide_translation, no gene assigned.
- 1163 ATP + 2326 H2O + 1163 GTP + 42 Val-tRNA(Val) + 41 Ile-tRNA(Ile) + 44 Leu-tRNA(Leu) + 7 Trp-tRNA(Trp) + 21 Met-tRNA(Met) + 11 Cys-tRNA(Cys) + 10 His-tRNA(His) + 30 Tyr-tRNA(Tyr) + 46 Ala-tRNA(Ala) + 28 Asn-tRNA(Asn) + 14 Gln-tRNA(Gln) + 42 Gly-tRNA(Gly) + 31 Lys-tRNA(Lys) + 43 Phe-tRNA(Phe) + 24 Pro-tRNA(Pro) + 53 Ser-tRNA(Ser) + 27 Thr-tRNA(Thr) + 18 Asp-tRNA(Asp) + 24 s_0428 + 25 s_0748 → 2326 H+ + 1163 ADP + 2326 phosphate + 1163 GDP + 42 tRNA(Val), cytoplasmic + 41 tRNA(Ile), cytoplasmic + 44 tRNA(Leu), cytoplasmic + 7 tRNA(Trp), cytoplasmic + 21 tRNA(Met), cytoplasmic + 11 tRNA(Cys), cytoplasmic + 10 tRNA(His), cytoplasmic + 30 tRNA(Tyr), cytoplasmic + 46 tRNA(Ala), cytoplasmic + 28 tRNA(Asn), cytoplasmic + 14 tRNA(Gln), cytoplasmic + 42 tRNA(Gly), cytoplasmic + 31 tRNA(Lys), cytoplasmic + 43 tRNA(Phe), cytoplasmic + 24 tRNA(Pro), cytoplasmic + 53 tRNA(Ser), cytoplasmic + 27 tRNA(Thr), cytoplasmic + 18 tRNA(Asp), cytoplasmic + KLMA 20830 peptide + 24 s_1583 + 25 s_1591 in the cytoplasm. r_KLMA_20830_peptide_translation, no gene assigned.
- 979 ATP + 1958 H2O + 979 GTP + 27 Val-tRNA(Val) + 41 Ile-tRNA(Ile) + 48 Leu-tRNA(Leu) + 5 Trp-tRNA(Trp) + 21 Met-tRNA(Met) + 12 Cys-tRNA(Cys) + 14 His-tRNA(His) + 17 Tyr-tRNA(Tyr) + 36 Ala-tRNA(Ala) + 25 Asn-tRNA(Asn) + 16 Gln-tRNA(Gln) + 34 Gly-tRNA(Gly) + 32 Lys-tRNA(Lys) + 22 Phe-tRNA(Phe) + 21 Pro-tRNA(Pro) + 28 Ser-tRNA(Ser) + 24 Thr-tRNA(Thr) + 27 Asp-tRNA(Asp) + 14 s_0428 + 25 s_0748 → 1958 H+ + 979 ADP + 1958 phosphate + 979 GDP + 27 tRNA(Val), cytoplasmic + 41 tRNA(Ile), cytoplasmic + 48 tRNA(Leu), cytoplasmic + 5 tRNA(Trp), cytoplasmic + 21 tRNA(Met), cytoplasmic + 12 tRNA(Cys), cytoplasmic + 14 tRNA(His), cytoplasmic + 17 tRNA(Tyr), cytoplasmic + 36 tRNA(Ala), cytoplasmic + 25 tRNA(Asn), cytoplasmic + 16 tRNA(Gln), cytoplasmic + 34 tRNA(Gly), cytoplasmic + 32 tRNA(Lys), cytoplasmic + 22 tRNA(Phe), cytoplasmic + 21 tRNA(Pro), cytoplasmic + 28 tRNA(Ser), cytoplasmic + 24 tRNA(Thr), cytoplasmic + 27 tRNA(Asp), cytoplasmic + KLMA 20831 peptide + 14 s_1583 + 25 s_1591 in the cytoplasm. r_KLMA_20831_peptide_translation, no gene assigned.
- 459 ATP + 918 H2O + 459 GTP + 15 Val-tRNA(Val) + 17 Ile-tRNA(Ile) + 26 Leu-tRNA(Leu) + 2 Trp-tRNA(Trp) + 6 Met-tRNA(Met) + 4 Cys-tRNA(Cys) + 6 His-tRNA(His) + 4 Tyr-tRNA(Tyr) + 8 Ala-tRNA(Ala) + 8 Asn-tRNA(Asn) + 5 Gln-tRNA(Gln) + 18 Gly-tRNA(Gly) + 16 Lys-tRNA(Lys) + 11 Phe-tRNA(Phe) + 11 Pro-tRNA(Pro) + 12 Ser-tRNA(Ser) + 23 Thr-tRNA(Thr) + 16 Asp-tRNA(Asp) + 7 s_0428 + 14 s_0748 → 918 H+ + 459 ADP + 918 phosphate + 459 GDP + 15 tRNA(Val), cytoplasmic + 17 tRNA(Ile), cytoplasmic + 26 tRNA(Leu), cytoplasmic + 2 tRNA(Trp), cytoplasmic + 6 tRNA(Met), cytoplasmic + 4 tRNA(Cys), cytoplasmic + 6 tRNA(His), cytoplasmic + 4 tRNA(Tyr), cytoplasmic + 8 tRNA(Ala), cytoplasmic + 8 tRNA(Asn), cytoplasmic + 5 tRNA(Gln), cytoplasmic + 18 tRNA(Gly), cytoplasmic + 16 tRNA(Lys), cytoplasmic + 11 tRNA(Phe), cytoplasmic + 11 tRNA(Pro), cytoplasmic + 12 tRNA(Ser), cytoplasmic + 23 tRNA(Thr), cytoplasmic + 16 tRNA(Asp), cytoplasmic + KLMA 20832 peptide + 7 s_1583 + 14 s_1591 in the cytoplasm. r_KLMA_20832_peptide_translation, no gene assigned.
- 1073 ATP + 2146 H2O + 1073 GTP + 45 Val-tRNA(Val) + 37 Ile-tRNA(Ile) + 59 Leu-tRNA(Leu) + 11 Trp-tRNA(Trp) + 18 Met-tRNA(Met) + 10 Cys-tRNA(Cys) + 10 His-tRNA(His) + 18 Tyr-tRNA(Tyr) + 45 Ala-tRNA(Ala) + 16 Asn-tRNA(Asn) + 10 Gln-tRNA(Gln) + 33 Gly-tRNA(Gly) + 21 Lys-tRNA(Lys) + 31 Phe-tRNA(Phe) + 18 Pro-tRNA(Pro) + 68 Ser-tRNA(Ser) + 32 Thr-tRNA(Thr) + 14 Asp-tRNA(Asp) + 20 s_0428 + 20 s_0748 → 2146 H+ + 1073 ADP + 2146 phosphate + 1073 GDP + 45 tRNA(Val), cytoplasmic + 37 tRNA(Ile), cytoplasmic + 59 tRNA(Leu), cytoplasmic + 11 tRNA(Trp), cytoplasmic + 18 tRNA(Met), cytoplasmic + 10 tRNA(Cys), cytoplasmic + 10 tRNA(His), cytoplasmic + 18 tRNA(Tyr), cytoplasmic + 45 tRNA(Ala), cytoplasmic + 16 tRNA(Asn), cytoplasmic + 10 tRNA(Gln), cytoplasmic + 33 tRNA(Gly), cytoplasmic + 21 tRNA(Lys), cytoplasmic + 31 tRNA(Phe), cytoplasmic + 18 tRNA(Pro), cytoplasmic + 68 tRNA(Ser), cytoplasmic + 32 tRNA(Thr), cytoplasmic + 14 tRNA(Asp), cytoplasmic + KLMA 20833 peptide + 20 s_1583 + 20 s_1591 in the cytoplasm. r_KLMA_20833_peptide_translation, no gene assigned.
- 1109 ATP + 2218 H2O + 1109 GTP + 28 Val-tRNA(Val) + 46 Ile-tRNA(Ile) + 53 Leu-tRNA(Leu) + 4 Trp-tRNA(Trp) + 13 Met-tRNA(Met) + 7 Cys-tRNA(Cys) + 10 His-tRNA(His) + 21 Tyr-tRNA(Tyr) + 34 Ala-tRNA(Ala) + 19 Asn-tRNA(Asn) + 17 Gln-tRNA(Gln) + 39 Gly-tRNA(Gly) + 38 Lys-tRNA(Lys) + 24 Phe-tRNA(Phe) + 45 Pro-tRNA(Pro) + 40 Ser-tRNA(Ser) + 33 Thr-tRNA(Thr) + 36 Asp-tRNA(Asp) + 12 s_0428 + 35 s_0748 → 2218 H+ + 1109 ADP + 2218 phosphate + 1109 GDP + 28 tRNA(Val), cytoplasmic + 46 tRNA(Ile), cytoplasmic + 53 tRNA(Leu), cytoplasmic + 4 tRNA(Trp), cytoplasmic + 13 tRNA(Met), cytoplasmic + 7 tRNA(Cys), cytoplasmic + 10 tRNA(His), cytoplasmic + 21 tRNA(Tyr), cytoplasmic + 34 tRNA(Ala), cytoplasmic + 19 tRNA(Asn), cytoplasmic + 17 tRNA(Gln), cytoplasmic + 39 tRNA(Gly), cytoplasmic + 38 tRNA(Lys), cytoplasmic + 24 tRNA(Phe), cytoplasmic + 45 tRNA(Pro), cytoplasmic + 40 tRNA(Ser), cytoplasmic + 33 tRNA(Thr), cytoplasmic + 36 tRNA(Asp), cytoplasmic + KLMA 20834 peptide + 12 s_1583 + 35 s_1591 in the cytoplasm. r_KLMA_20834_peptide_translation, no gene assigned.
- 1137 ATP + 2274 H2O + 1137 GTP + 56 Val-tRNA(Val) + 41 Ile-tRNA(Ile) + 58 Leu-tRNA(Leu) + 4 Trp-tRNA(Trp) + 22 Met-tRNA(Met) + 10 Cys-tRNA(Cys) + 7 His-tRNA(His) + 21 Tyr-tRNA(Tyr) + 56 Ala-tRNA(Ala) + 20 Asn-tRNA(Asn) + 17 Gln-tRNA(Gln) + 49 Gly-tRNA(Gly) + 28 Lys-tRNA(Lys) + 39 Phe-tRNA(Phe) + 15 Pro-tRNA(Pro) + 49 Ser-tRNA(Ser) + 25 Thr-tRNA(Thr) + 13 Asp-tRNA(Asp) + 13 s_0428 + 25 s_0748 → 2274 H+ + 1137 ADP + 2274 phosphate + 1137 GDP + 56 tRNA(Val), cytoplasmic + 41 tRNA(Ile), cytoplasmic + 58 tRNA(Leu), cytoplasmic + 4 tRNA(Trp), cytoplasmic + 22 tRNA(Met), cytoplasmic + 10 tRNA(Cys), cytoplasmic + 7 tRNA(His), cytoplasmic + 21 tRNA(Tyr), cytoplasmic + 56 tRNA(Ala), cytoplasmic + 20 tRNA(Asn), cytoplasmic + 17 tRNA(Gln), cytoplasmic + 49 tRNA(Gly), cytoplasmic + 28 tRNA(Lys), cytoplasmic + 39 tRNA(Phe), cytoplasmic + 15 tRNA(Pro), cytoplasmic + 49 tRNA(Ser), cytoplasmic + 25 tRNA(Thr), cytoplasmic + 13 tRNA(Asp), cytoplasmic + KLMA 30001 peptide + 13 s_1583 + 25 s_1591 in the cytoplasm. r_KLMA_30001_peptide_translation, no gene assigned.
- 2053 ATP + 4106 H2O + 2053 GTP + 74 Val-tRNA(Val) + 54 Ile-tRNA(Ile) + 75 Leu-tRNA(Leu) + 19 Trp-tRNA(Trp) + 10 Met-tRNA(Met) + 7 Cys-tRNA(Cys) + 37 His-tRNA(His) + 54 Tyr-tRNA(Tyr) + 49 Ala-tRNA(Ala) + 58 Asn-tRNA(Asn) + 28 Gln-tRNA(Gln) + 68 Gly-tRNA(Gly) + 82 Lys-tRNA(Lys) + 58 Phe-tRNA(Phe) + 51 Pro-tRNA(Pro) + 62 Ser-tRNA(Ser) + 49 Thr-tRNA(Thr) + 75 Asp-tRNA(Asp) + 34 s_0428 + 82 s_0748 → 4106 H+ + 2053 ADP + 4106 phosphate + 2053 GDP + 74 tRNA(Val), cytoplasmic + 54 tRNA(Ile), cytoplasmic + 75 tRNA(Leu), cytoplasmic + 19 tRNA(Trp), cytoplasmic + 10 tRNA(Met), cytoplasmic + 7 tRNA(Cys), cytoplasmic + 37 tRNA(His), cytoplasmic + 54 tRNA(Tyr), cytoplasmic + 49 tRNA(Ala), cytoplasmic + 58 tRNA(Asn), cytoplasmic + 28 tRNA(Gln), cytoplasmic + 68 tRNA(Gly), cytoplasmic + 82 tRNA(Lys), cytoplasmic + 58 tRNA(Phe), cytoplasmic + 51 tRNA(Pro), cytoplasmic + 62 tRNA(Ser), cytoplasmic + 49 tRNA(Thr), cytoplasmic + 75 tRNA(Asp), cytoplasmic + KLMA 30009 peptide + 34 s_1583 + 82 s_1591 in the cytoplasm. r_KLMA_30009_peptide_translation, no gene assigned.
- 1177 ATP + 2354 H2O + 1177 GTP + 43 Val-tRNA(Val) + 37 Ile-tRNA(Ile) + 58 Leu-tRNA(Leu) + 8 Trp-tRNA(Trp) + 19 Met-tRNA(Met) + 9 Cys-tRNA(Cys) + 9 His-tRNA(His) + 27 Tyr-tRNA(Tyr) + 49 Ala-tRNA(Ala) + 28 Asn-tRNA(Asn) + 16 Gln-tRNA(Gln) + 43 Gly-tRNA(Gly) + 32 Lys-tRNA(Lys) + 39 Phe-tRNA(Phe) + 19 Pro-tRNA(Pro) + 49 Ser-tRNA(Ser) + 30 Thr-tRNA(Thr) + 20 Asp-tRNA(Asp) + 22 s_0428 + 31 s_0748 → 2354 H+ + 1177 ADP + 2354 phosphate + 1177 GDP + 43 tRNA(Val), cytoplasmic + 37 tRNA(Ile), cytoplasmic + 58 tRNA(Leu), cytoplasmic + 8 tRNA(Trp), cytoplasmic + 19 tRNA(Met), cytoplasmic + 9 tRNA(Cys), cytoplasmic + 9 tRNA(His), cytoplasmic + 27 tRNA(Tyr), cytoplasmic + 49 tRNA(Ala), cytoplasmic + 28 tRNA(Asn), cytoplasmic + 16 tRNA(Gln), cytoplasmic + 43 tRNA(Gly), cytoplasmic + 32 tRNA(Lys), cytoplasmic + 39 tRNA(Phe), cytoplasmic + 19 tRNA(Pro), cytoplasmic + 49 tRNA(Ser), cytoplasmic + 30 tRNA(Thr), cytoplasmic + 20 tRNA(Asp), cytoplasmic + KLMA 30010 peptide + 22 s_1583 + 31 s_1591 in the cytoplasm. r_KLMA_30010_peptide_translation, no gene assigned.
- 1693 ATP + 3386 H2O + 1693 GTP + 69 Val-tRNA(Val) + 45 Ile-tRNA(Ile) + 72 Leu-tRNA(Leu) + 11 Trp-tRNA(Trp) + 12 Met-tRNA(Met) + 5 Cys-tRNA(Cys) + 13 His-tRNA(His) + 30 Tyr-tRNA(Tyr) + 55 Ala-tRNA(Ala) + 48 Asn-tRNA(Asn) + 20 Gln-tRNA(Gln) + 73 Gly-tRNA(Gly) + 68 Lys-tRNA(Lys) + 41 Phe-tRNA(Phe) + 32 Pro-tRNA(Pro) + 60 Ser-tRNA(Ser) + 41 Thr-tRNA(Thr) + 54 Asp-tRNA(Asp) + 31 s_0428 + 66 s_0748 → 3386 H+ + 1693 ADP + 3386 phosphate + 1693 GDP + 69 tRNA(Val), cytoplasmic + 45 tRNA(Ile), cytoplasmic + 72 tRNA(Leu), cytoplasmic + 11 tRNA(Trp), cytoplasmic + 12 tRNA(Met), cytoplasmic + 5 tRNA(Cys), cytoplasmic + 13 tRNA(His), cytoplasmic + 30 tRNA(Tyr), cytoplasmic + 55 tRNA(Ala), cytoplasmic + 48 tRNA(Asn), cytoplasmic + 20 tRNA(Gln), cytoplasmic + 73 tRNA(Gly), cytoplasmic + 68 tRNA(Lys), cytoplasmic + 41 tRNA(Phe), cytoplasmic + 32 tRNA(Pro), cytoplasmic + 60 tRNA(Ser), cytoplasmic + 41 tRNA(Thr), cytoplasmic + 54 tRNA(Asp), cytoplasmic + KLMA 30011 peptide + 31 s_1583 + 66 s_1591 in the cytoplasm. r_KLMA_30011_peptide_translation, no gene assigned.
- 1129 ATP + 2258 H2O + 1129 GTP + 35 Val-tRNA(Val) + 30 Ile-tRNA(Ile) + 62 Leu-tRNA(Leu) + 5 Trp-tRNA(Trp) + 14 Met-tRNA(Met) + 4 Cys-tRNA(Cys) + 13 His-tRNA(His) + 20 Tyr-tRNA(Tyr) + 38 Ala-tRNA(Ala) + 30 Asn-tRNA(Asn) + 21 Gln-tRNA(Gln) + 36 Gly-tRNA(Gly) + 49 Lys-tRNA(Lys) + 26 Phe-tRNA(Phe) + 21 Pro-tRNA(Pro) + 34 Ser-tRNA(Ser) + 30 Thr-tRNA(Thr) + 31 Asp-tRNA(Asp) + 24 s_0428 + 41 s_0748 → 2258 H+ + 1129 ADP + 2258 phosphate + 1129 GDP + 35 tRNA(Val), cytoplasmic + 30 tRNA(Ile), cytoplasmic + 62 tRNA(Leu), cytoplasmic + 5 tRNA(Trp), cytoplasmic + 14 tRNA(Met), cytoplasmic + 4 tRNA(Cys), cytoplasmic + 13 tRNA(His), cytoplasmic + 20 tRNA(Tyr), cytoplasmic + 38 tRNA(Ala), cytoplasmic + 30 tRNA(Asn), cytoplasmic + 21 tRNA(Gln), cytoplasmic + 36 tRNA(Gly), cytoplasmic + 49 tRNA(Lys), cytoplasmic + 26 tRNA(Phe), cytoplasmic + 21 tRNA(Pro), cytoplasmic + 34 tRNA(Ser), cytoplasmic + 30 tRNA(Thr), cytoplasmic + 31 tRNA(Asp), cytoplasmic + KLMA 30013 peptide + 24 s_1583 + 41 s_1591 in the cytoplasm. r_KLMA_30013_peptide_translation, no gene assigned.
- 621 ATP + 1242 H2O + 621 GTP + 18 Val-tRNA(Val) + 25 Ile-tRNA(Ile) + 28 Leu-tRNA(Leu) + 6 Trp-tRNA(Trp) + 3 Met-tRNA(Met) + Cys-tRNA(Cys) + 5 His-tRNA(His) + 9 Tyr-tRNA(Tyr) + 22 Ala-tRNA(Ala) + 19 Asn-tRNA(Asn) + 10 Gln-tRNA(Gln) + 19 Gly-tRNA(Gly) + 26 Lys-tRNA(Lys) + 9 Phe-tRNA(Phe) + 19 Pro-tRNA(Pro) + 19 Ser-tRNA(Ser) + 23 Thr-tRNA(Thr) + 20 Asp-tRNA(Asp) + 10 s_0428 + 19 s_0748 → 1242 H+ + 621 ADP + 1242 phosphate + 621 GDP + 18 tRNA(Val), cytoplasmic + 25 tRNA(Ile), cytoplasmic + 28 tRNA(Leu), cytoplasmic + 6 tRNA(Trp), cytoplasmic + 3 tRNA(Met), cytoplasmic + tRNA(Cys), cytoplasmic + 5 tRNA(His), cytoplasmic + 9 tRNA(Tyr), cytoplasmic + 22 tRNA(Ala), cytoplasmic + 19 tRNA(Asn), cytoplasmic + 10 tRNA(Gln), cytoplasmic + 19 tRNA(Gly), cytoplasmic + 26 tRNA(Lys), cytoplasmic + 9 tRNA(Phe), cytoplasmic + 19 tRNA(Pro), cytoplasmic + 19 tRNA(Ser), cytoplasmic + 23 tRNA(Thr), cytoplasmic + 20 tRNA(Asp), cytoplasmic + KLMA 30016 peptide + 10 s_1583 + 19 s_1591 in the cytoplasm. r_KLMA_30016_peptide_translation, no gene assigned.
- 1141 ATP + 2282 H2O + 1141 GTP + 45 Val-tRNA(Val) + 61 Ile-tRNA(Ile) + 43 Leu-tRNA(Leu) + 11 Trp-tRNA(Trp) + 16 Met-tRNA(Met) + 12 Cys-tRNA(Cys) + 10 His-tRNA(His) + 24 Tyr-tRNA(Tyr) + 45 Ala-tRNA(Ala) + 23 Asn-tRNA(Asn) + 12 Gln-tRNA(Gln) + 41 Gly-tRNA(Gly) + 20 Lys-tRNA(Lys) + 41 Phe-tRNA(Phe) + 24 Pro-tRNA(Pro) + 48 Ser-tRNA(Ser) + 34 Thr-tRNA(Thr) + 16 Asp-tRNA(Asp) + 22 s_0428 + 22 s_0748 → 2282 H+ + 1141 ADP + 2282 phosphate + 1141 GDP + 45 tRNA(Val), cytoplasmic + 61 tRNA(Ile), cytoplasmic + 43 tRNA(Leu), cytoplasmic + 11 tRNA(Trp), cytoplasmic + 16 tRNA(Met), cytoplasmic + 12 tRNA(Cys), cytoplasmic + 10 tRNA(His), cytoplasmic + 24 tRNA(Tyr), cytoplasmic + 45 tRNA(Ala), cytoplasmic + 23 tRNA(Asn), cytoplasmic + 12 tRNA(Gln), cytoplasmic + 41 tRNA(Gly), cytoplasmic + 20 tRNA(Lys), cytoplasmic + 41 tRNA(Phe), cytoplasmic + 24 tRNA(Pro), cytoplasmic + 48 tRNA(Ser), cytoplasmic + 34 tRNA(Thr), cytoplasmic + 16 tRNA(Asp), cytoplasmic + KLMA 30017 peptide + 22 s_1583 + 22 s_1591 in the cytoplasm. r_KLMA_30017_peptide_translation, no gene assigned.
- 685 ATP + 1370 H2O + 685 GTP + 28 Val-tRNA(Val) + 19 Ile-tRNA(Ile) + 33 Leu-tRNA(Leu) + 3 Trp-tRNA(Trp) + 3 Met-tRNA(Met) + 2 Cys-tRNA(Cys) + 8 His-tRNA(His) + 13 Tyr-tRNA(Tyr) + 28 Ala-tRNA(Ala) + 19 Asn-tRNA(Asn) + 13 Gln-tRNA(Gln) + 17 Gly-tRNA(Gly) + 30 Lys-tRNA(Lys) + 18 Phe-tRNA(Phe) + 11 Pro-tRNA(Pro) + 18 Ser-tRNA(Ser) + 24 Thr-tRNA(Thr) + 22 Asp-tRNA(Asp) + 9 s_0428 + 24 s_0748 → 1370 H+ + 685 ADP + 1370 phosphate + 685 GDP + 28 tRNA(Val), cytoplasmic + 19 tRNA(Ile), cytoplasmic + 33 tRNA(Leu), cytoplasmic + 3 tRNA(Trp), cytoplasmic + 3 tRNA(Met), cytoplasmic + 2 tRNA(Cys), cytoplasmic + 8 tRNA(His), cytoplasmic + 13 tRNA(Tyr), cytoplasmic + 28 tRNA(Ala), cytoplasmic + 19 tRNA(Asn), cytoplasmic + 13 tRNA(Gln), cytoplasmic + 17 tRNA(Gly), cytoplasmic + 30 tRNA(Lys), cytoplasmic + 18 tRNA(Phe), cytoplasmic + 11 tRNA(Pro), cytoplasmic + 18 tRNA(Ser), cytoplasmic + 24 tRNA(Thr), cytoplasmic + 22 tRNA(Asp), cytoplasmic + KLMA 30018 peptide + 9 s_1583 + 24 s_1591 in the cytoplasm. r_KLMA_30018_peptide_translation, no gene assigned.